Pathway: O-Antigen nucleotide sugar biosynthesis - Staphylococcus aureus subsp. aureus SA268 (CA-MRSA)
KEGG pathway saug00541
Organism: Staphylococcus aureus subsp. aureus SA268 (CA-MRSA) (Prokaryotes > Bacteria > Bacilli > Staphylococcus)
Projected from a reference pathway through KEGG orthologs, so not all of it need apply to this organism.
Class: Metabolism > Glycan biosynthesis and metabolism

UDP-L-FucNAc biosynthesis, UDP-GlcNAc => UDP-L-FucNAc (module M00923, complete in this genome):
(1) UDP-N-acetyl-alpha-D-glucosamine => UDP-2-acetamido-2,6-dideoxy-beta-L-arabino-hexos-4-ulose. UDP-N-acetyl-alpha-D-glucosamine <=> UDP-2-acetamido-2,6-dideoxy-beta-L-arabino-hexos-4-ulose + H2O (R09697, EC 4.2.1.115). Catalysed by UDP-N-acetylglucosamine 4,6-dehydratase: capE (SA268_0132).
(2) UDP-2-acetamido-2,6-dideoxy-beta-L-arabino-hexos-4-ulose <=> UDP-2-acetamido-2,6-dideoxy-beta-L-lyxo-4-hexulose (R12553, EC 1.1.1.367). Catalysed by UDP-2-acetamido-2,6-beta-L-arabino-hexul-4-ose reductase: capF (SA268_0133).
(3) UDP-2-acetamido-2,6-dideoxy-beta-L-lyxo-4-hexulose => UDP-2-acetamido-2,6-dideoxy-beta-L-talose. UDP-2-acetamido-2,6-dideoxy-beta-L-lyxo-4-hexulose + NADPH + H+ <=> UDP-2-acetamido-2,6-dideoxy-beta-L-talose + NADP+ (R12552, EC 1.1.1.367). Catalysed by UDP-2-acetamido-2,6-beta-L-arabino-hexul-4-ose reductase: capF.
(4) UDP-2-acetamido-2,6-dideoxy-beta-L-talose <=> UDP-N-acetyl-beta-L-fucosamine (R10676, EC 5.1.3.28). Catalysed by UDP-N-acetyl-L-fucosamine synthase: capG (SA268_0134).

UDP-ManNAcA biosynthesis, UDP-GlcNAc => UDP-ManNAcA (module M01014, complete in this genome):
(1) UDP-N-acetyl-alpha-D-glucosamine <=> UDP-N-acetyl-D-mannosamine (R00420, EC 5.1.3.14). Catalysed by UDP-N-acetylglucosamine 2-epimerase (non-hydrolysing): capP (SA268_0143), mnaA (SA268_2024).
(2) UDP-N-acetyl-D-mannosamine => UDP-N-acetyl-D-mannosaminouronate. UDP-N-acetyl-D-mannosamine + 2 NAD+ + H2O <=> UDP-N-acetyl-D-mannosaminouronate + 2 NADH + 2 H+ (R03317, EC 1.1.1.336). Catalysed by UDP-N-acetyl-D-mannosaminuronic acid dehydrogenase: capO (SA268_0142).

Further reactions:
UDP-N-acetyl-alpha-D-glucosamine => UDP-2-acetamido-4-dehydro-2,6-dideoxyglucose. UDP-N-acetyl-alpha-D-glucosamine <=> UDP-2-acetamido-4-dehydro-2,6-dideoxyglucose + H2O (R10266, EC 4.2.1.135). Catalysed by UDP-N-acetylglucosamine 4,6-dehydratase: capD (SA268_0131).
N-Acetylneuraminate => N-Acetyl-D-mannosamine. N-Acetylneuraminate <=> N-Acetyl-D-mannosamine + Pyruvate (R01811, EC 4.1.3.3). Catalysed by N-acetylneuraminate lyase: SA268_0285.
D-Glucose 1-phosphate <=> UDP-glucose. UTP + D-Glucose 1-phosphate <=> Diphosphate + UDP-glucose (R00289, EC 2.7.7.9). Catalysed by UTP--glucose-1-phosphate uridylyltransferase: gtaB (SA268_2409).
N-Acetyl-alpha-D-glucosamine 1-phosphate => UDP-N-acetyl-alpha-D-glucosamine. UTP + N-Acetyl-alpha-D-glucosamine 1-phosphate <=> Diphosphate + UDP-N-acetyl-alpha-D-glucosamine (R00416, EC 2.7.7.23). Catalysed by bifunctional UDP-N-acetylglucosamine pyrophosphorylase / glucosamine-1-phosphate N-acetyltransferase: gcaD (SA268_0451).

Modules complete in this genome:
UDP-L-FucNAc biosynthesis, UDP-GlcNAc => UDP-L-FucNAc (M00923)
UDP-ManNAcA biosynthesis, UDP-GlcNAc => UDP-ManNAcA (M01014)
